Cardiolipin Biosynthesis CL(10:0/a-13:0/a-17:0/i-24:0) (SMP0179410)

Organism: Homo sapiens
Category: Metabolic

Description
Cardiolipin (CL) is an important component of the inner mitochondrial membrane where it constitutes about 20% of the total lipid composition. It is essential for the optimal function of numerous enzymes that are involved in mitochondrial energy metabolism (Wikipedia). Cardiolipin biosynthesis occurs mainly in the mitochondria, but there also exists an alternative synthesis route for CDP-diacylglycerol that takes place in the endoplasmic reticulum. This second route may supplement this pathway. All membrane-localized enzymes are coloured dark green in the image. First, dihydroxyacetone phosphate (or glycerone phosphate) from glycolysis is used by the cytosolic enzyme glycerol-3-phosphate dehydrogenase [NAD(+)] to synthesize sn-glycerol 3-phosphate. Second, the mitochondrial outer membrane enzyme glycerol-3-phosphate acyltransferase esterifies an acyl-group to the sn-1 position of sn-glycerol 3-phosphate to form 1-acyl-sn-glycerol 3-phosphate (lysophosphatidic acid or LPA). Third, the enzyme 1-acyl-sn-glycerol-3-phosphate acyltransferase converts LPA into phosphatidic acid (PA or 1,2-diacyl-sn-glycerol 3-phosphate) by esterifying an acyl-group to the sn-2 position of the glycerol backbone. PA is then transferred to the inner mitochondrial membrane to continue cardiolipin synthesis. Fourth, magnesium-dependent phosphatidate cytidylyltransferase catalyzes the conversion of PA into CDP-diacylglycerol. Fifth, CDP-diacylglycerol--glycerol-3-phosphate 3-phosphatidyltransferase synthesizes phosphatidylglycerophosphate (PGP). Sixth, phosphatidylglycerophosphatase and protein-tyrosine phosphatase dephosphorylates PGP to form phosphatidylglycerol (PG). Last, cardiolipin synthase catalyzes the synthesis of cardiolipin by transferring a phosphatidyl group from a second CDP-diacylglycerol to PG. It requires a divalent metal cation cofactor.

References
PMID 16678169, PMID 21173190, PMID 22409430, PMID 18238778, PMID 16460752, PMID 24549054, PMID 7772607, PMID 14702039, PMID 17974005